Fatty Acid Biosynthesis FASII in Escherichia coli str. K-12 substr. W3110
Subsystem of Escherichia coli W3110 SEED model (ModelSEED/ProjectNotebooks), a genome-scale metabolic model of Escherichia coli str. K-12 substr. W3110. It holds 34 reactions and 15 genes.

1. (3R)-3-Hydroxybutanoyl-[acyl-carrier-protein] hydro-lyase, EC 2.3.1.85
   (R)-3-Hydroxydecanoyl-[acyl-carrier protein] <=> H2O + (2E)-Decenoyl-[acp]  (cytosol)
   Genes: (peg.176) or (peg.920)

2. Decanoyl-[acyl-carrier protein]:malonyl-CoA, EC 1.3.1.9
   NADH + H+ + (2E)-Decenoyl-[acp] => NAD + Decanoyl-ACP  (cytosol)
   Genes: peg.1250

3. Decanoyl-[acyl-carrier protein]:malonyl-[acyl-carrier-protein], EC 2.3.1.41
   H+ + Decanoyl-ACP + Malonyl-acyl-carrierprotein- => CO2 + 3-oxododecanoyl-acp + ACP  (cytosol)
   Genes: (peg.1053 and peg.1057) or (peg.2259)

4. (3R)-3-Hydroxydodecanoyl-[acyl-carrier-protein]:NADP+ oxidoreductase, EC 1.1.1.100
   NADP + D-3-Hydroxydodecanoyl-[acp] <=> NADPH + H+ + 3-oxododecanoyl-acp  (cytosol)
   Genes: peg.1055

5. [Acyl-carrier-protein] 4'-pantetheine-phosphohydrolase, EC 3.1.4.14
   H2O + ACP <=> Phosphopantetheine + apo-ACP  (cytosol)
   Genes: peg.390

6. CoA:apo-[acyl-carrier-protein] pantetheinephosphotransferase, EC 2.7.8.7
   CoA + apo-ACP <=> Adenosine 3-5-bisphosphate + ACP  (cytosol)
   Genes: peg.2485

7. acetyl-CoA:[acyl-carrier-protein] S-acetyltransferase, EC 2.3.1.38
   Acetyl-CoA + ACP <=> CoA + Acetyl-ACP  (cytosol)
   Genes: peg.1053 and peg.1057

8. Acyl-[acyl-carrier-protein]:malonyl-[acyl-carrier-protein], EC 2.3.1.41
   H+ + Malonyl-acyl-carrierprotein- + Acetyl-ACP => CO2 + Acetoacetyl-ACP + ACP  (cytosol)
   Genes: (peg.1053 and peg.1057) or (peg.2259)

9. (3R)-3-Hydroxybutanoyl-[acyl-carrier protein]:NADP+ oxidoreductase, EC 1.1.1.100
   NADP + (R)-3-Hydroxybutanoyl-[acyl-carrier protein] <=> NADPH + H+ + Acetoacetyl-ACP  (cytosol)
   Genes: peg.1055

10. malonyl-ACP:[acyl-carrier-protein] transferase, EC 2.3.1.0
   Malonyl-CoA + ACP <=> CoA + Malonyl-acyl-carrierprotein-  (cytosol)
   Genes: peg.1054

11. butyryl-[acyl-carrier protein]:malonyl-[acyl-carrier-protein], EC 2.3.1.41
   H+ + Butyryl-ACP + Malonyl-acyl-carrierprotein- => CO2 + 3-Oxohexanoyl-[acp] + ACP  (cytosol)
   Genes: (peg.1053 and peg.1057) or (peg.2259)

12. (3R)-3-Hydroxyhexanoyl-[acyl-carrier-protein]:NADP+ oxidoreductase, EC 1.1.1.100
   NADP + D-3-Hydroxyhexanoyl-[acp] <=> NADPH + H+ + 3-Oxohexanoyl-[acp]  (cytosol)
   Genes: peg.1055

13. Tetradecanoyl-[acyl-carrier protein]:malonyl-[acyl-carrier-protein], EC 2.3.1.41
   H+ + Myristoyl-ACP + Malonyl-acyl-carrierprotein- => CO2 + 3-oxohexadecanoyl-acp + ACP  (cytosol)
   Genes: (peg.1053 and peg.1057) or (peg.2259)

14. (3R)-3-Hydroxypalmitoyl-[acyl-carrier-protein]:NADP+ oxidoreductase, EC 1.1.1.100
   NADP + R-3-hydroxypalmitoyl-acyl-carrierprotein- <=> NADPH + H+ + 3-oxohexadecanoyl-acp  (cytosol)
   Genes: peg.1055

15. hexanoyl-[acyl-carrier protein]:malonyl-[acyl-carrier-protein], EC 2.3.1.41
   H+ + Hexanoyl-ACP + Malonyl-acyl-carrierprotein- => CO2 + 3-oxooctanoyl-acp + ACP  (cytosol)
   Genes: (peg.1053 and peg.1057) or (peg.2259)

16. (3R)-3-Hydroxyoctanoyl-[acyl-carrier-protein]:NADP+ oxidoreductase, EC 1.1.1.100
   NADP + (R)-3-Hydroxyoctanoyl-[acyl-carrier protein] <=> NADPH + H+ + 3-oxooctanoyl-acp  (cytosol)
   Genes: peg.1055

17. dodecanoyl-[acyl-carrier-protein]:malonyl-[acyl-carrier-protein], EC 2.3.1.41
   H+ + Dodecanoyl-ACP + Malonyl-acyl-carrierprotein- => CO2 + 3-oxotetradecanoyl-acp + ACP  (cytosol)
   Genes: (peg.1053 and peg.1057) or (peg.2259)

18. (3R)-3-Hydroxytetradecanoyl-[acyl-carrier-protein]:NADP+, EC 1.1.1.100
   NADP + HMA <=> NADPH + H+ + 3-oxotetradecanoyl-acp  (cytosol)
   Genes: peg.1055

19. Octanoyl-[acyl-carrier protein]:malonyl-[acyl-carrier-protein], EC 2.3.1.41
   H+ + Octanoyl-ACP + Malonyl-acyl-carrierprotein- => CO2 + 3-oxodecanoyl-acp + ACP  (cytosol)
   Genes: (peg.1053 and peg.1057) or (peg.2259)

20. (3R)-3-Hydroxydecanoyl-[acyl-carrier-protein]:NADP+ oxidoreductase, EC 1.1.1.100
   NADP + (R)-3-Hydroxydecanoyl-[acyl-carrier protein] <=> NADPH + H+ + 3-oxodecanoyl-acp  (cytosol)
   Genes: peg.1055

21. (3R)-3-Hydroxybutanoyl-[acyl-carrier-protein] hydro-lyase, EC 2.3.1.85
   D-3-Hydroxyhexanoyl-[acp] <=> H2O + (2E)-Hexenoyl-[acp]  (cytosol)
   Genes: (peg.176) or (peg.920)

22. Hexanoyl-[acyl-carrier protein]:malonyl-CoA, EC 1.3.1.9
   NADH + H+ + (2E)-Hexenoyl-[acp] => NAD + Hexanoyl-ACP  (cytosol)
   Genes: peg.1250

23. (3R)-3-Hydroxypalmitoyl-[acyl-carrier-protein] hydro-lyase, EC 2.3.1.85
   HMA <=> H2O + (2E)-Tetradecenoyl-[acp]  (cytosol)
   Genes: (peg.176) or (peg.920)

24. Tetradecanoyl-[acyl-carrier protein]:malonyl-CoA, EC 1.3.1.9
   NADH + H+ + (2E)-Tetradecenoyl-[acp] => NAD + Myristoyl-ACP  (cytosol)
   Genes: peg.1250

25. (3R)-3-Hydroxybutanoyl-[acyl-carrier-protein] hydro-lyase, EC 2.3.1.85
   (R)-3-Hydroxyoctanoyl-[acyl-carrier protein] <=> H2O + (2E)-Octenoyl-[acp]  (cytosol)
   Genes: (peg.176) or (peg.920)

26. Octanoyl-[acyl-carrier protein]:malonyl-CoA, EC 1.3.1.9
   NADH + H+ + (2E)-Octenoyl-[acp] => NAD + Octanoyl-ACP  (cytosol)
   Genes: peg.1250

27. (3R)-3-Hydroxypalmitoyl-[acyl-carrier-protein] hydro-lyase, EC 2.3.1.85
   R-3-hydroxypalmitoyl-acyl-carrierprotein- <=> H2O + (2E)-Hexadecenoyl-[acp]  (cytosol)
   Genes: (peg.176) or (peg.920)

28. Hexadecanoyl-[acyl-carrier protein]:malonyl-CoA, EC 1.3.1.9
   NADH + H+ + (2E)-Hexadecenoyl-[acp] => NAD + hexadecanoyl-acp  (cytosol)
   Genes: peg.1250

29. (3R)-3-Hydroxybutanoyl-[acyl-carrier-protein] hydro-lyase, EC 4.2.1.58
   (R)-3-Hydroxybutanoyl-[acyl-carrier protein] <=> H2O + But-2-enoyl-[acyl-carrier protein]  (cytosol)
   Genes: (peg.176) or (peg.920)

30. Butyryl-[acyl-carrier protein]:malonyl-CoA, EC 1.3.1.9
   NADH + H+ + But-2-enoyl-[acyl-carrier protein] => NAD + Butyryl-ACP  (cytosol)
   Genes: peg.1250

31. (3R)-3-Hydroxybutanoyl-[acyl-carrier-protein] hydro-lyase, EC 2.3.1.85
   D-3-Hydroxydodecanoyl-[acp] <=> H2O + (2E)-Dodecenoyl-[acp]  (cytosol)
   Genes: (peg.176) or (peg.920)

32. Dodecanoyl-[acyl-carrier protein]:malonyl-CoA, EC 1.3.1.9
   NADH + H+ + (2E)-Dodecenoyl-[acp] => NAD + Dodecanoyl-ACP  (cytosol)
   Genes: peg.1250

33. Acetyl-CoA:carbon-dioxide ligase (ADP-forming), EC 6.4.1.2
   Acetyl-CoA + Carboxybiotin-carboxyl-carrier protein <=> Malonyl-CoA + Holo-[carboxylase]  (cytosol)
   Genes: peg.181 and peg.2252

34. biotin-carboxyl-carrier-protein:carbon-dioxide ligase (ADP-forming), EC 6.3.4.14
   ATP + H2CO3 + Holo-[carboxylase] <=> ADP + Phosphate + H+ + Carboxybiotin-carboxyl-carrier protein  (cytosol)
   Genes: peg.3131 and peg.3132 and peg.3177